iJO1366b (sDiegoMart/coralme): Membrane Lipid Metabolism
Organism: Escherichia coli str. K-12 substr. MG1655
36 reactions and 10 genes.

1. acetyl-CoA acyltransferase (hexadecanoyl-CoA), (r) (ACACT8r)
   3-Oxooctadecanoyl-CoA + CoA <=> Palmitoyl-CoA (n-C16:0CoA) + Acetyl-CoA  (cytosol)
   Genes: fadI or fadA

2. acetyl-CoA C-acetyltransferase (ACACT1r), EC 2.3.1.9
   2 Acetyl-CoA <=> Acetoacetyl-CoA + CoA  (cytosol)
   Genes: atoB or fadI or fadA

3. 3-hydroxyacyl-CoA dehydrogenase (acetoacetyl-CoA) (HACD1), EC 1.1.1.35
   Acetoacetyl-CoA + NADH + H+ <=> (S)-3-Hydroxybutanoyl-CoA + NAD+  (cytosol)
   Genes: fadB or fadJ

4. 3-hydroxyacyl-CoA dehydratase (3-hydroxybutanoyl-CoA) (ECOAH1), EC 4.2.1.150, 4.2.1.17, 4.2.1.55
   (S)-3-Hydroxybutanoyl-CoA <=> H2O + Crotonoyl-CoA  (cytosol)
   Genes: fadB or fadJ

5. acyl-CoA dehydrogenase (butanoyl-CoA) (ACOAD1f), EC 1.3.3.6, 1.3.8.1, 1.3.8.7
   Butanoyl-CoA + FAD <=> Crotonoyl-CoA + FADH2  (cytosol)
   Genes: fadE

6. acetyl-CoA C-acyltransferase (butanoyl-CoA) (r) (ACACT2r), EC 2.3.1.16, 2.3.1.9
   Butanoyl-CoA + Acetyl-CoA <=> CoA + 3-Oxohexanoyl-CoA  (cytosol)
   Genes: fadI or fadA

7. 3-hydroxyacyl-CoA dehydrogenase (3-oxohexanoyl-CoA) (HACD2), EC 1.1.1.211, 1.1.1.35
   NADH + H+ + 3-Oxohexanoyl-CoA <=> (S)-3-Hydroxyhexanoyl-CoA + NAD+  (cytosol)
   Genes: fadB or fadJ

8. 3-hydroxyacyl-CoA dehydratase (3-hydroxyhexanoyl-CoA) (ECOAH2), EC 4.2.1.17, 4.2.1.74
   (S)-3-Hydroxyhexanoyl-CoA <=> H2O + trans-Hex-2-enoyl-CoA  (cytosol)
   Genes: fadB or fadJ

9. acyl-CoA dehydrogenase (hexanoyl-CoA) (ACOAD2f), EC 1.3.99.3
   Hexanoyl-CoA (n-C6:0CoA) + FAD <=> FADH2 + trans-Hex-2-enoyl-CoA  (cytosol)
   Genes: fadE

10. acetyl-CoA C-acyltransferase (hexanoyl-CoA) (r) (ACACT3r), EC 2.3.1.9
   Hexanoyl-CoA (n-C6:0CoA) + Acetyl-CoA <=> CoA + 3-Oxooctanoyl-CoA  (cytosol)
   Genes: fadI or fadA

11. 3-hydroxyacyl-CoA dehydrogenase (3-oxooctanoyl-CoA) (HACD3), EC 1.1.1.211, 1.1.1.35
   NADH + H+ + 3-Oxooctanoyl-CoA <=> NAD+ + (S)-3-Hydroxyoctanoyl-CoA  (cytosol)
   Genes: fadB or fadJ

12. 3-hydroxyacyl-CoA dehydratase (3-hydroxyoctanoyl-CoA) (ECOAH3), EC 4.2.1.17, 4.2.1.74
   (S)-3-Hydroxyoctanoyl-CoA <=> trans-Oct-2-enoyl-CoA + H2O  (cytosol)
   Genes: fadB or fadJ

13. acyl-CoA dehydrogenase (octanoyl-CoA) (ACOAD3f), EC 1.3.3.6, 1.3.8.7, 1.3.8.8
   Octanoyl-CoA (n-C8:0CoA) + FAD <=> trans-Oct-2-enoyl-CoA + FADH2  (cytosol)
   Genes: fadE

14. acetyl-CoA C-acyltransferase (octanoyl-CoA) (r) (ACACT4r), EC 2.3.1.16, 2.3.1.9
   Octanoyl-CoA (n-C8:0CoA) + Acetyl-CoA <=> CoA + 3-Oxodecanoyl-CoA  (cytosol)
   Genes: fadI or fadA

15. 3-hydroxyacyl-CoA dehydrogenase (3-oxodecanoyl-CoA) (HACD4), EC 1.1.1.211, 1.1.1.35
   3-Oxodecanoyl-CoA + NADH + H+ <=> (S)-3-Hydroxydecanoyl-CoA + NAD+  (cytosol)
   Genes: fadB or fadJ

16. 3-hydroxyacyl-CoA dehydratase (3-hydroxydecanoyl-CoA) (ECOAH4), EC 4.2.1.17, 4.2.1.74
   (S)-3-Hydroxydecanoyl-CoA <=> trans-Dec-2-enoyl-CoA + H2O  (cytosol)
   Genes: fadB or fadJ

17. acyl-CoA dehydrogenase (decanoyl-CoA) (ACOAD4f), EC 1.3.99.3
   Decanoyl-CoA (n-C10:0CoA) + FAD <=> FADH2 + trans-Dec-2-enoyl-CoA  (cytosol)
   Genes: fadE

18. acetyl-CoA C-acyltransferase (decanoyl-CoA) (r) (ACACT5r), EC 2.3.1.9
   Decanoyl-CoA (n-C10:0CoA) + Acetyl-CoA <=> 3-Oxododecanoyl-CoA + CoA  (cytosol)
   Genes: fadI or fadA

19. 3-hydroxyacyl-CoA dehydrogenase (3-oxododecanoyl-CoA) (HACD5), EC 1.1.1.211, 1.1.1.35
   3-Oxododecanoyl-CoA + NADH + H+ <=> NAD+ + (S)-3-Hydroxydodecanoyl-CoA  (cytosol)
   Genes: fadB or fadJ

20. 3-hydroxyacyl-CoA dehydratase (3-hydroxydodecanoyl-CoA) (ECOAH5), EC 4.2.1.17, 4.2.1.74
   (S)-3-Hydroxydodecanoyl-CoA <=> H2O + trans-Dodec-2-enoyl-CoA  (cytosol)
   Genes: fadB or fadJ

21. acyl-CoA dehydrogenase (dodecanoyl-CoA) (ACOAD5f), EC 1.3.3.6, 1.3.8.7, 1.3.8.8
   Dodecanoyl-CoA (n-C12:0CoA) + FAD <=> FADH2 + trans-Dodec-2-enoyl-CoA  (cytosol)
   Genes: fadE

22. acetyl-CoA C-acyltransferase (dodecanoyl-CoA) (r) (ACACT6r), EC 2.3.1.16, 2.3.1.9
   Dodecanoyl-CoA (n-C12:0CoA) + Acetyl-CoA <=> 3-Oxotetradecanoyl-CoA + CoA  (cytosol)
   Genes: fadI or fadA

23. 3-hydroxyacyl-CoA dehydrogenase (3-oxotetradecanoyl-CoA) (HACD6), EC 1.1.1.211, 1.1.1.35
   3-Oxotetradecanoyl-CoA + NADH + H+ <=> (S)-3-Hydroxytetradecanoyl-CoA + NAD+  (cytosol)
   Genes: fadB or fadJ

24. 3-hydroxyacyl-CoA dehydratase (3-hydroxytetradecanoyl-CoA) (ECOAH6), EC 4.2.1.17, 4.2.1.74
   (S)-3-Hydroxytetradecanoyl-CoA <=> H2O + trans-Tetradec-2-enoyl-CoA  (cytosol)
   Genes: fadB or fadJ

25. acyl-CoA dehydrogenase (tetradecanoyl-CoA) (ACOAD6f), EC 1.3.3.6, 1.3.8.7, 1.3.8.8
   FAD + Tetradecanoyl-CoA (n-C14:0CoA) <=> FADH2 + trans-Tetradec-2-enoyl-CoA  (cytosol)
   Genes: fadE

26. 3-cis-2-trans-enoyl-CoA isomerase (CTECOAI6), EC 5.3.3.8
   Tetradecenoyl-CoA (n-C14:1CoA) <=> trans-Tetradec-2-enoyl-CoA  (cytosol)
   Genes: fadB

27. acetyl-CoA C-acyltransferase (tetradecanoyl-CoA) (r) (ACACT7r), EC 2.3.1.155, 2.3.1.16, 2.3.1.9
   Tetradecanoyl-CoA (n-C14:0CoA) + Acetyl-CoA <=> CoA + 3-Oxohexadecanoyl-CoA  (cytosol)
   Genes: fadI or fadA

28. 3-hydroxyacyl-CoA dehydrogenase (3-oxohexadecanoyl-CoA) (HACD7), EC 1.1.1.211, 1.1.1.35
   NADH + H+ + 3-Oxohexadecanoyl-CoA <=> NAD+ + (S)-3-Hydroxyhexadecanoyl-CoA  (cytosol)
   Genes: fadB or fadJ

29. 3-hydroxyacyl-CoA dehydratase (3-hydroxyhexadecanoyl-CoA) (ECOAH7), EC 4.2.1.17, 4.2.1.74
   (S)-3-Hydroxyhexadecanoyl-CoA <=> H2O + trans-Hexadec-2-enoyl-CoA  (cytosol)
   Genes: fadB or fadJ

30. acyl-CoA dehydrogenase (hexadecanoyl-CoA) (ACOAD7f), EC 1.3.3.6, 1.3.8.7, 1.3.8.8
   Palmitoyl-CoA (n-C16:0CoA) + FAD <=> FADH2 + trans-Hexadec-2-enoyl-CoA  (cytosol)
   Genes: fadE

31. 3-cis-2-trans-enoyl-CoA isomerase (CTECOAI7), EC 5.3.3.8
   Hexadecenoyl-CoA (n-C16:1CoA) <=> trans-Hexadec-2-enoyl-CoA  (cytosol)
   Genes: fadB

32. acetyl-CoA carboxylase (ACCOAC), EC 6.4.1.2
   ATP + Bicarbonate + Acetyl-CoA => Malonyl-CoA + ADP + H+ + Phosphate  (cytosol)
   Genes: accB and accD and accA and accC

33. acyl-CoA dehydrogenase (octadecanoyl-CoA) (ACOAD8f)
   Stearoyl-CoA (n-C18:0CoA) + FAD <=> trans-Octadec-2-enoyl-CoA + FADH2  (cytosol)
   Genes: fadE

34. 3-cis-2-trans-enoyl-CoA isomerase (CTECOAI8), EC 5.3.3.8
   Octadecenoyl-CoA (n-C18:1CoA) <=> trans-Octadec-2-enoyl-CoA  (cytosol)
   Genes: fadB

35. 3-hydroxyacyl-CoA dehydratase (3-hydroxyoctadecanoyl-CoA) (ECOAH8), EC 4.2.1.134, 4.2.1.17
   (S)-3-Hydroxyoctadecanoyl-CoA <=> H2O + trans-Octadec-2-enoyl-CoA  (cytosol)
   Genes: fadB or fadJ

36. 3-hydroxyacyl-CoA dehydrogenase (3-oxooctadecanoyl-CoA), peroxisomal (HACD8), EC 1.1.1.35
   3-Oxooctadecanoyl-CoA + NADH + H+ <=> (S)-3-Hydroxyoctadecanoyl-CoA + NAD+  (cytosol)
   Genes: fadB or fadJ